One subsystem of Cellulomonas_0 (cgj-tang/MAMBO_MCMC_run), a genome-scale metabolic model of an organism or community that the file does not name: 19 reactions and 11 genes.
The model file names no subsystems; reactions are grouped by the subsystem or pathway that their identifiers have in BiGG, VMH, KEGG or MetaCyc, so a group may be only a fragment of its pathway.

1. S-Adenosyl-L-methionine:uroporphyrin-III C-methyltransferase, EC 4.99.1.4
   2 H+ + Siroheme <=> Sirohydrochlorin + Fe2+  (cytosol_0)
   Genes: (kb|g.1537.peg.88) or (kb|g.1537.peg.3520)

2. S-Adenosyl-L-methionine:uroporphyrin-III C-methyltransferase, EC 1.3.1.76
   NAD + Precorrin 2 <=> NADH + H+ + Sirohydrochlorin  (cytosol_0)
   Genes: ((kb|g.1537.peg.88) or (kb|g.1537.peg.3520)) or ((kb|g.1537.peg.88) or (kb|g.1537.peg.3520))

3. Fe(II):oxygen oxidoreductase, EC 1.16.3.1
   O2 + 4 H+ + 4 Fe2+ <=> 2 H2O + 4 fe3  (cytosol_0)
   Genes: kb|g.1537.peg.2949

4. Protoporphyrin ferro-lyase, EC 4.99.1.1
   Protoporphyrin + Fe2+ <=> Heme + 2 H+  (cytosol_0)
   Genes: kb|g.1537.peg.2657

5. Heme O synthase, EC 2.5.1.-
   H2O + Heme + Farnesyldiphosphate <=> PPi + hemeO  (cytosol_0)
   Genes: kb|g.1537.peg.579

6. Uroporphyrinogen I carboxy-lyase, EC 4.1.1.37
   4 H+ + UroporphyrinogenI <=> 4 CO2 + CoproporphyrinogenI  (cytosol_0)
   Genes: kb|g.1537.peg.310

7. S-Adenosyl-L-methionine:uroporphyrin-III C-methyltransferase, EC 2.1.1.107
   2 S-Adenosyl-L-methionine + UroporphyrinogenIII <=> 2 S-Adenosyl-homocysteine + 2 H+ + Precorrin 2  (cytosol_0)
   Genes: (kb|g.1537.peg.88) or (kb|g.1537.peg.3520)

8. Uroporphyrinogen-III carboxy-lyase, EC 4.1.1.37
   4 H+ + UroporphyrinogenIII <=> 4 CO2 + CoproporphyrinogenIII  (cytosol_0)
   Genes: kb|g.1537.peg.310

9. Coproporphyrinogen:oxygen oxidoreductase(decarboxylating), EC 1.3.3.3
   O2 + 2 H+ + CoproporphyrinogenIII <=> 2 H2O + 2 CO2 + ProtoporphyrinogenIX  (cytosol_0)
   Genes: kb|g.1537.peg.2569

10. Protoporphyrinogen-IX:oxygen oxidoreductase, EC 1.3.3.4
   3 O2 + 2 ProtoporphyrinogenIX <=> 6 H2O + 2 Protoporphyrin  (cytosol_0)
   Genes: kb|g.1537.peg.496

11. Porphobilinogen ammonia-lyase (polymerizing), EC 2.5.1.61, 4.3.1.8
   H2O + 4 Porphobilinogen => 4 NH3 + Hydroxymethylbilane  (cytosol_0)
   Genes: kb|g.1537.peg.927

12. ATP:cobinamide Cobeta-adenosyltransferase, EC 2.5.1.17
   ATP + Cobinamide => Triphosphate + Adenosyl cobinamide  (cytosol_0)
   Genes: unknown gene

13. rxn04413, EC 2.7.1.156
   GTP + Adenosyl cobinamide => GDP + H+ + Adenosyl cobinamide phosphate  (cytosol_0)
   Genes: unknown gene

14. Adenosyl cobinamide phosphate guanyltransferase, EC 2.7.7.62
   GTP + H+ + Adenosyl cobinamide phosphate => PPi + Adenosylcobinamide-GDP  (cytosol_0)
   Genes: unknown gene

15. Adenosylcobalamin 5'-phosphate synthase, EC 2.7.8.26
   alpha-Ribazole + Adenosylcobinamide-GDP => GMP + Calomide  (cytosol_0)
   Genes: unknown gene

16. Nicotinate-nucleotide:dimethylbenzimidazole, EC 2.4.2.21
   Nicotinate ribonucleotide + Dimethylbenzimidazole => H+ + Niacin + alpha-Ribazole 5'-phosphate  (cytosol_0)
   Genes: unknown gene

17. alpha-ribazole 5-phosphate phosphatase, EC 3.1.3.73
   H2O + alpha-Ribazole 5'-phosphate => Phosphate + H+ + alpha-Ribazole  (cytosol_0)
   Genes: unknown gene

18. L-glutamate-semialdehyde: NADP+, EC 1.2.1.70
   NADPH + H+ + L-Glutamyl-tRNA-Glu <=> NADP + L-Glutamate1-semialdehyde + tRNA-Glu  (cytosol_0)
   Genes: kb|g.1537.peg.302

19. L-Glutamate:tRNA(Glu) ligase (AMP-forming), EC 6.1.1.17, 6.1.1.24
   ATP + L-Glutamate + H+ + tRNA-Glu => PPi + AMP + L-Glutamyl-tRNA-Glu  (cytosol_0)
   Genes: kb|g.1537.peg.2483

Subsystem: Porphyrin and chlorophyll metabolism